Nicotinate and nicotinamide metabolism in Acinetobacter baumannii MDR-ZJ06
Subsystem of Path2Models BMID000000140641, a genome-scale metabolic model of Acinetobacter baumannii MDR-ZJ06. It holds 15 reactions and 15 genes.
The model assigns no subsystems; reactions are grouped by the KEGG pathway of their KEGG reaction, so a group may be only a fragment of its pathway. Arrows are two-way because the pipeline did not curate directions.

1. L-aspartate:NADP+ oxidoreductase (deaminating), EC 1.4.1.21
   H(+) + H(+) + Iminoaspartate + NADPH <=> L-aspartate(1-) + NADP(+)  (intracellular)
   Genes: ABZJ_01057 or ABZJ_02985

2. L-aspartate:NAD+ oxidoreductase (deaminating), EC 1.4.1.21
   H(+) + H(+) + NADH(2-) + Iminoaspartate <=> L-aspartate(1-) + NAD(+)  (intracellular)
   Genes: ABZJ_01057 or ABZJ_02985

3. L-aspartate:oxygen oxidoreductase, EC 1.4.3.16
   H(+) + hydrogen peroxide + Iminoaspartate <=> dioxygen + L-aspartate(1-)  (intracellular)
   Genes: ABZJ_02985 or ABZJ_01057

4. Deamido-NAD+:L-glutamine amido-ligase (AMP-forming), EC 6.3.1.5, 6.3.5.1
   H2O + ATP + deamido-NAD(2-) + L-glutamine zwitterion <=> H(+) + diphosphate(3-) + AMP + NAD(+) + L-glutamate  (intracellular)
   Genes: ABZJ_00850

5. NAD+ phosphohydrolase, EC 3.6.1.22, 3.6.1.9, 6.5.1.2
   H2O + NAD(+) <=> 2 H(+) + AMP + beta-nicotinamide D-ribonucleotide  (intracellular)
   Genes: ABZJ_01241

6. Nicotinamide ribonucleotide phosphohydrolase, EC 3.1.3.5
   H2O + beta-nicotinamide D-ribonucleotide <=> beta-nicotinamide D-riboside + phosphate  (intracellular)
   Genes: ABZJ_01962 or ABZJ_02887

7. ATP:NAD+ 2'-phosphotransferase, EC 2.7.1.23
   H(+) + NADP(+) + ADP <=> ATP + NAD(+)  (intracellular)
   Genes: ABZJ_02673 or ABZJ_00605 or ABZJ_00606 or ABZJ_00607 or ABZJ_02724

8. NADPH:NAD+ oxidoreductase, EC 1.6.1.1, 1.6.1.2
   NADPH + NAD(+) <=> NADH(2-) + NADP(+)  (intracellular)
   Genes: ABZJ_02724 or ABZJ_00605 or ABZJ_00606 or ABZJ_00607 or ABZJ_02673

9. deamido-NAD+:ammonia ligase (AMP-forming), EC 6.3.1.5, 6.3.5.1
   H(+) + diphosphate(3-) + AMP + NAD(+) <=> NH4(+) + ATP + deamido-NAD(2-)  (intracellular)
   Genes: ABZJ_00850

10. Deamino-NAD+ nucleotidohydrolase, EC 3.6.1.22, 3.6.1.9
   H2O + deamido-NAD(2-) <=> 2 H(+) + AMP + nicotinate beta-D-ribonucleotide  (intracellular)
   Genes: ABZJ_01241

11. Nicotinate-nucleotide:pyrophosphate phosphoribosyltransferase (carboxylating), EC 2.4.2.19
   2 H(+) + 5-phosphoribosyl diphosphate + quinolinate(2-) <=> diphosphate(3-) + CO(2) + nicotinate beta-D-ribonucleotide  (intracellular)
   Genes: ABZJ_00069

12. Nicotinate D-ribonucleotide phosphohydrolase, EC 3.1.3.5
   nicotinate beta-D-ribonucleotide + H2O <=> beta-D-ribosylnicotinate + phosphate  (intracellular)
   Genes: ABZJ_01962 or ABZJ_02887

13. Nicotinate D-ribonucleotide:diphosphate phosphoribosyltransferase, EC 2.4.2.11
   H(+) + nicotinate + 5-phosphoribosyl diphosphate <=> diphosphate(3-) + nicotinate beta-D-ribonucleotide  (intracellular)
   Genes: ABZJ_03772

14. Nicotinamide amidohydrolase, EC 3.5.1.19
   H2O + nicotinamide <=> NH4(+) + nicotinate  (intracellular)
   Genes: ABZJ_03808

15. glycerone phosphate:iminosuccinate alkyltransferase (cyclizing), EC 2.5.1.72
   Iminoaspartate + glycerone phosphate <=> 2 H2O + quinolinate(2-) + phosphate  (intracellular)
   Genes: ABZJ_00692